Bifidobacterium longum infantis ATCC 15697 (cgj-tang/MAMBO_MCMC_run): Peptide metabolism
Organism: Bifidobacterium longum subsp. infantis
15 reactions and 3 genes.
The model file names no subsystems; reactions are grouped by the subsystem or pathway that their identifiers have in BiGG, VMH, KEGG or MetaCyc, so a group may be only a fragment of its pathway.

reaction | equation | compartment | EC | gene rule | PMID
ALAASP1c: Hydrolysis of L-alanyl-L-aspartate | L-alanyl-L-aspartate + H2O <=> L-alanine + L-aspartate(1-) | cytosol | 3.4.11.23 | 0000000.0.peg.2004 [g58] or 0000000.0.peg.2004 [g58] or 0000000.0.peg.2049 [g59] or 0000000.0.peg.579 [g60] | -
ALAGLN1c: Hydrolysis of L-alanyl-L-glutamine | L-alanyl-L-glutamine + H2O <=> L-alanine + L-glutamine | cytosol | 3.4.11.23 | 0000000.0.peg.2004 [g58] or 0000000.0.peg.2004 [g58] or 0000000.0.peg.2049 [g59] or 0000000.0.peg.579 [g60] | -
ALAGLU1c: Hydrolysis of L-alanyl-L-glutamate | L-alanyl-L-glutamate + H2O <=> L-alanine + L-glutamate(1-) | cytosol | 3.4.11.23 | 0000000.0.peg.2004 [g58] or 0000000.0.peg.2004 [g58] or 0000000.0.peg.2049 [g59] or 0000000.0.peg.579 [g60] | -
ALAGLY1c: Hydrolysis of L-alanylglycine | L-alanylglycine + H2O <=> L-alanine + Glycine | cytosol | 3.4.11.23 | 0000000.0.peg.2004 [g58] or 0000000.0.peg.2004 [g58] or 0000000.0.peg.2049 [g59] or 0000000.0.peg.579 [g60] | -
ALAHIS1c: Hydrolysis of L-alanyl-L-histidine | L-alanyl-L-histidine + H2O <=> L-alanine + L-histidine | cytosol | 3.4.11.23 | 0000000.0.peg.2004 [g58] or 0000000.0.peg.2004 [g58] or 0000000.0.peg.2049 [g59] or 0000000.0.peg.579 [g60] | -
ALALEU1c: Hydrolysis of L-alanyl-L-leucine | L-alanyl-L-leucine + H2O <=> L-alanine + L-leucine | cytosol | 3.4.11.23 | 0000000.0.peg.2004 [g58] or 0000000.0.peg.2004 [g58] or 0000000.0.peg.2049 [g59] or 0000000.0.peg.579 [g60] | -
ALATHR1c: Hydrolysis of L-alanyl-L-threonine | L-alanyl-L-threonine + H2O <=> L-alanine + L-threonine | cytosol | 3.4.11.23 | 0000000.0.peg.2004 [g58] or 0000000.0.peg.2004 [g58] or 0000000.0.peg.2049 [g59] or 0000000.0.peg.579 [g60] | -
METALA1c: Hydrolysis of L-methionyl-L-alanine | H2O + L-methionyl-L-alanine <=> L-alanine + L-methionine | cytosol | 3.4.11.23 | 0000000.0.peg.2004 [g58] or 0000000.0.peg.2004 [g58] or 0000000.0.peg.2049 [g59] or 0000000.0.peg.579 [g60] | -
GLYMET1c: Hydrolysis of Glycyl-L-methionine | Glycyl-L-methionine + H2O <=> Glycine + L-methionine | cytosol | 3.4.11.23 | 0000000.0.peg.2004 [g58] or 0000000.0.peg.2004 [g58] or 0000000.0.peg.2049 [g59] or 0000000.0.peg.579 [g60] | -
GLYASN1c: Hydrolysis of Glycyl-L-asparagine | Glycyl-L-asparagine + H2O <=> L-asparagine + Glycine | cytosol | 3.4.11.23 | 0000000.0.peg.2004 [g58] or 0000000.0.peg.2004 [g58] or 0000000.0.peg.2049 [g59] or 0000000.0.peg.579 [g60] | -
GLYASP1c: Hydrolysis of Glycyl-L-aspartate | Glycyl-L-aspartate + H2O <=> L-aspartate(1-) + Glycine | cytosol | 3.4.11.23 | 0000000.0.peg.2004 [g58] or 0000000.0.peg.2004 [g58] or 0000000.0.peg.2049 [g59] or 0000000.0.peg.579 [g60] | -
GLYGLN1c: Hydrolysis of Glycyl-L-glutamine | Glycyl-L-glutamine + H2O <=> L-glutamine + Glycine | cytosol | 3.4.11.23 | 0000000.0.peg.2004 [g58] or 0000000.0.peg.2004 [g58] or 0000000.0.peg.2049 [g59] or 0000000.0.peg.579 [g60] | -
GLYGLU1c: Hydrolysis of Glycyl-L-glutamate | Glycyl-L-glutamate + H2O <=> L-glutamate(1-) + Glycine | cytosol | 3.4.11.23 | 0000000.0.peg.2004 [g58] or 0000000.0.peg.2004 [g58] or 0000000.0.peg.2049 [g59] or 0000000.0.peg.579 [g60] | -
GLYTYR1c: Hydrolysis of Glycyl-L-tyrosine | Glycyl-L-tyrosine + H2O <=> Glycine + L-tyrosine | cytosol | 3.4.11.23 | 0000000.0.peg.2004 [g58] or 0000000.0.peg.2004 [g58] or 0000000.0.peg.2049 [g59] or 0000000.0.peg.579 [g60] | -
AMPTASEGC: Gly-Cys aminopeptidase | Gly-Cys + H2O => L-cysteine + Glycine | cytosol | - | 0000000.0.peg.2004 [g58] or 0000000.0.peg.2004 [g58] or 0000000.0.peg.2049 [g59] or 0000000.0.peg.579 [g60] | -

Genes: 0000000.0.peg.2004, 0000000.0.peg.2049, 0000000.0.peg.579